Pathway: Biosynthesis of cofactors - Paenibacillus protaetiae (part 1 of 2)
KEGG pathway pprt01240
Organism: Paenibacillus protaetiae (Prokaryotes > Bacteria > Bacilli > Paenibacillus)
Derived from the reference map by orthology, which does not show that the pathway is active here.
Class: Pathway map

## Riboflavin biosynthesis, plants and bacteria, GTP => riboflavin/FMN/FAD (module M00125, complete in this genome)
1. GTP => 2,5-Diamino-6-(5-phospho-D-ribosylamino)pyrimidin-4(3H)-one. GTP + 4 H2O <=> Formate + 2,5-Diamino-6-(5-phospho-D-ribosylamino)pyrimidin-4(3H)-one + 2 Orthophosphate (R00425, EC 3.5.4.25). Catalysed by GTP cyclohydrolase II: ET464_18395; 3,4-dihydroxy 2-butanone 4-phosphate synthase / GTP cyclohydrolase II: ET464_07145.
2. 2,5-Diamino-6-(5-phospho-D-ribosylamino)pyrimidin-4(3H)-one => 5-Amino-6-(5'-phosphoribosylamino)uracil. 2,5-Diamino-6-(5-phospho-D-ribosylamino)pyrimidin-4(3H)-one + H2O <=> 5-Amino-6-(5'-phosphoribosylamino)uracil + Ammonia (R03459, EC 3.5.4.26). Catalysed by diaminohydroxyphosphoribosylaminopyrimidine deaminase / 5-amino-6-(5-phosphoribosylamino)uracil reductase: ribD (ET464_07155).
3. 5-Amino-6-(5'-phosphoribosylamino)uracil => 5-Amino-6-(5'-phospho-D-ribitylamino)uracil. 5-Amino-6-(5'-phospho-D-ribitylamino)uracil + NADP+ <=> 5-Amino-6-(5'-phosphoribosylamino)uracil + NADPH + H+ (R03458, EC 1.1.1.193). Catalysed by diaminohydroxyphosphoribosylaminopyrimidine deaminase / 5-amino-6-(5-phosphoribosylamino)uracil reductase: ribD.
4. 5-Amino-6-(5'-phospho-D-ribitylamino)uracil => 5-Amino-6-(1-D-ribitylamino)uracil. 5-Amino-6-(5'-phospho-D-ribitylamino)uracil + H2O <=> 5-Amino-6-(1-D-ribitylamino)uracil + Orthophosphate (R07280, EC 3.1.3.104). Catalysed by 5-amino-6-(5-phospho-D-ribitylamino)uracil phosphatase: ET464_12435, ET464_19335.
5. New starting compound: D-Ribulose 5-phosphate => L-3,4-Dihydroxybutan-2-one 4-phosphate. D-Ribulose 5-phosphate <=> L-3,4-Dihydroxybutan-2-one 4-phosphate + Formate (R07281, EC 4.1.99.12). Catalysed by 3,4-dihydroxy 2-butanone 4-phosphate synthase / GTP cyclohydrolase II: ET464_07145.
6. 5-Amino-6-(1-D-ribitylamino)uracil + L-3,4-Dihydroxybutan-2-one 4-phosphate => 6,7-Dimethyl-8-(D-ribityl)lumazine. 5-Amino-6-(1-D-ribitylamino)uracil + L-3,4-Dihydroxybutan-2-one 4-phosphate <=> 6,7-Dimethyl-8-(D-ribityl)lumazine + 2 H2O + Orthophosphate (R04457, EC 2.5.1.78). Catalysed by 6,7-dimethyl-8-ribityllumazine synthase: ET464_07140.
7. 6,7-Dimethyl-8-(D-ribityl)lumazine => Riboflavin. 2 6,7-Dimethyl-8-(D-ribityl)lumazine <=> Riboflavin + 5-Amino-6-(1-D-ribitylamino)uracil (R00066, EC 2.5.1.9). Catalysed by riboflavin synthase: ET464_07150.
8. Riboflavin => FMN. ATP + Riboflavin <=> ADP + FMN (R00549, EC 2.7.1.26). Catalysed by riboflavin kinase / FMN adenylyltransferase: ET464_03825.
9. FMN => FAD. ATP + FMN <=> Diphosphate + FAD (R00161, EC 2.7.7.2). Catalysed by riboflavin kinase / FMN adenylyltransferase: ET464_03825.

## Heme biosynthesis, bacteria, glutamyl-tRNA => coproporphyrin III => heme (module M00926, complete in this genome)
1. L-Glutamyl-tRNA(Glu) => (S)-4-Amino-5-oxopentanoate. L-Glutamyl-tRNA(Glu) + NADPH + H+ <=> (S)-4-Amino-5-oxopentanoate + tRNA(Glu) + NADP+ (R04109, EC 1.2.1.70). Catalysed by glutamyl-tRNA reductase: ET464_00845.
2. (S)-4-Amino-5-oxopentanoate => 5-Aminolevulinate. 5-Aminolevulinate <=> (S)-4-Amino-5-oxopentanoate (R02272, EC 5.4.3.8). Catalysed by glutamate-1-semialdehyde 2,1-aminomutase: hemL (ET464_00875), ET464_12380.
3. 5-Aminolevulinate => Porphobilinogen. 2 5-Aminolevulinate <=> Porphobilinogen + 2 H2O (R00036, EC 4.2.1.24). Catalysed by porphobilinogen synthase: hemB (ET464_00870).
4. Porphobilinogen => Hydroxymethylbilane. 4 Porphobilinogen + H2O <=> Hydroxymethylbilane + 4 Ammonia (R00084, EC 2.5.1.61). Catalysed by hydroxymethylbilane synthase: ET464_00860.
5. Hydroxymethylbilane => Uroporphyrinogen III. Hydroxymethylbilane <=> Uroporphyrinogen III + H2O (R03165, EC 4.2.1.75). Catalysed by uroporphyrinogen III methyltransferase / synthase: cobA (ET464_00865).
6. Uroporphyrinogen III => Coproporphyrinogen III. Uroporphyrinogen III <=> Coproporphyrinogen III + 4 CO2 (R03197, EC 4.1.1.37). Catalysed by uroporphyrinogen decarboxylase: hemE (ET464_08380).
7. Coproporphyrinogen III => Coproporphyrin III. Coproporphyrinogen III + 3 Oxygen <=> Coproporphyrin III + 3 Hydrogen peroxide (R04178, EC 1.3.3.15). Catalysed by protoporphyrinogen/coproporphyrinogen III oxidase: ET464_05225.
8. Coproporphyrin III => Fe-coproporphyrin III. Fe-coproporphyrin III + 2 H+ <=> Coproporphyrin III + Fe2+ (R11329, EC 4.99.1.9). Catalysed by protoporphyrin/coproporphyrin ferrochelatase: ET464_08375.
9. Fe-coproporphyrin III => Heme. Fe-coproporphyrin III + 2 Hydrogen peroxide <=> Heme + 2 CO2 + 4 H2O (R11522, EC 1.3.98.5). Catalysed by hydrogen peroxide-dependent heme synthase: ET464_19480.

## Tetrahydrofolate biosynthesis, GTP => THF (module M00126, complete in this genome)
1. GTP => Formamidopyrimidine nucleoside triphosphate. GTP + H2O <=> Formamidopyrimidine nucleoside triphosphate (R00428, EC 3.5.4.16). Catalysed by GTP cyclohydrolase IA: folE (ET464_12480).
2. Formamidopyrimidine nucleoside triphosphate => 2,5-Diaminopyrimidine nucleoside triphosphate. Formamidopyrimidine nucleoside triphosphate + H2O <=> 2,5-Diaminopyrimidine nucleoside triphosphate + Formate (R05046, EC 3.5.4.16). Catalysed by GTP cyclohydrolase IA: folE.
3. 2,5-Diaminopyrimidine nucleoside triphosphate <=> 2,5-Diamino-6-(5'-triphosphoryl-3',4'-trihydroxy-2'-oxopentyl)-amino-4-oxopyrimidine (R05048, EC 3.5.4.16). Catalysed by GTP cyclohydrolase IA: folE.
4. 2,5-Diamino-6-(5'-triphosphoryl-3',4'-trihydroxy-2'-oxopentyl)-amino-4-oxopyrimidine => 7,8-Dihydroneopterin 3'-triphosphate. 7,8-Dihydroneopterin 3'-triphosphate + H2O <=> 2,5-Diamino-6-(5'-triphosphoryl-3',4'-trihydroxy-2'-oxopentyl)-amino-4-oxopyrimidine (R04639, EC 3.5.4.16). Catalysed by GTP cyclohydrolase IA: folE.
5. 7,8-Dihydroneopterin 3'-triphosphate => Dihydroneopterin phosphate. Reaction R04638. No gene is listed for this step.
6. Dihydroneopterin phosphate => 7,8-Dihydroneopterin. Reaction R04621. No gene is listed for this step.
  Alternative to steps 5-6: 7,8-Dihydroneopterin 3'-triphosphate => 7,8-Dihydroneopterin. 7,8-Dihydroneopterin 3'-triphosphate + 3 H2O <=> 7,8-Dihydroneopterin + 3 Orthophosphate (R04620, EC 3.1.3.1). Catalysed by alkaline phosphatase: ET464_06420.
7. 7,8-Dihydroneopterin => 6-(Hydroxymethyl)-7,8-dihydropterin. 7,8-Dihydroneopterin <=> Glycolaldehyde + 6-(Hydroxymethyl)-7,8-dihydropterin (R03504, EC 4.1.2.25). Catalysed by 7,8-dihydroneopterin aldolase/epimerase/oxygenase: folB (ET464_14480).
8. 6-(Hydroxymethyl)-7,8-dihydropterin => 6-Hydroxymethyl-7,8-dihydropterin diphosphate. ATP + 6-(Hydroxymethyl)-7,8-dihydropterin <=> AMP + 6-Hydroxymethyl-7,8-dihydropterin diphosphate (R03503, EC 2.7.6.3). Catalysed by 2-amino-4-hydroxy-6-hydroxymethyldihydropteridine diphosphokinase: folK (ET464_14475).
9. From the product of step 7: 6-(Hydroxymethyl)-7,8-dihydropterin => Dihydropteroate. 6-(Hydroxymethyl)-7,8-dihydropterin + 4-Aminobenzoate <=> Dihydropteroate + H2O (R03066, EC 2.5.1.15). Catalysed by dihydropteroate synthase: folP (ET464_14485).
10. From the product of step 8: 6-Hydroxymethyl-7,8-dihydropterin diphosphate => Dihydropteroate. 6-Hydroxymethyl-7,8-dihydropterin diphosphate + 4-Aminobenzoate <=> Diphosphate + Dihydropteroate (R03067, EC 2.5.1.15). Catalysed by dihydropteroate synthase: folP.
11. Dihydropteroate => Dihydrofolate. ATP + Dihydropteroate + L-Glutamate <=> ADP + Orthophosphate + Dihydrofolate (R02237, EC 6.3.2.12, 6.3.2.17). Catalysed by dihydrofolate synthase / folylpolyglutamate synthase: ET464_00895.
12. Dihydrofolate <=> Tetrahydrofolate. Tetrahydrofolate + NAD+ <=> Dihydrofolate + NADH + H+ (R00936, EC 1.5.1.3). Catalysed by dihydrofolate reductase: ET464_06060. Alternatively: Tetrahydrofolate + NADP+ <=> Dihydrofolate + NADPH + H+ (R00939, EC 1.5.1.3). Catalysed by dihydrofolate reductase: ET464_06060.

## Pyrimidine ribonucleotide biosynthesis, UMP => UDP/UTP,CDP/CTP (module M00052, complete in this genome)
1. UMP <=> UDP. ATP + UMP <=> ADP + UDP (R00158, EC 2.7.4.22). Catalysed by uridylate kinase: ET464_03745.
2. UDP <=> UTP. ATP + UDP <=> ADP + UTP (R00156, EC 2.7.4.6). Catalysed by nucleoside-diphosphate kinase: ET464_06875, ET464_10510.
3. UTP => CTP. ATP + UTP + Ammonia <=> ADP + Orthophosphate + CTP (R00571, EC 6.3.4.2). Catalysed by CTP synthase: ET464_14105. Alternatively: ATP + UTP + L-Glutamine + H2O <=> ADP + Orthophosphate + CTP + L-Glutamate (R00573, EC 6.3.4.2). Catalysed by CTP synthase: ET464_14105.
4. CTP <=> CDP. ATP + CDP <=> ADP + CTP (R00570, EC 2.7.4.6). Catalysed by nucleoside-diphosphate kinase: ET464_06875, ET464_10510.

## NAD biosynthesis, aspartate => quinolinate => NAD (module M00115, complete in this genome)
1. L-Aspartate => Iminoaspartate. L-Aspartate + Oxygen <=> Iminoaspartate + Hydrogen peroxide (R00481, EC 1.4.3.16). Catalysed by L-aspartate oxidase: nadB (ET464_14530).
2. Iminoaspartate => Quinolinate. Quinolinate + 2 H2O + Orthophosphate <=> Iminoaspartate + Glycerone phosphate (R04292, EC 2.5.1.72). Catalysed by quinolinate synthase: nadA (ET464_14535).
3. Quinolinate => Nicotinate D-ribonucleotide. Nicotinate D-ribonucleotide + Diphosphate + CO2 <=> Quinolinate + 5-Phospho-alpha-D-ribose 1-diphosphate (R03348, EC 2.4.2.19). Catalysed by nicotinate-nucleotide pyrophosphorylase (carboxylating): nadC (ET464_14525).
4. Nicotinate D-ribonucleotide => Deamino-NAD+. ATP + Nicotinate D-ribonucleotide <=> Diphosphate + Deamino-NAD+ (R03005, EC 2.7.7.18). Catalysed by nicotinate-nucleotide adenylyltransferase: nadD (ET464_01825), nadD (ET464_08980).
5. Deamino-NAD+ => NAD+. ATP + Deamino-NAD+ + Ammonia <=> AMP + Diphosphate + NAD+ (R00189, EC 6.3.1.5). Catalysed by NAD+ synthase: ET464_08975.

## Pantothenate biosynthesis, valine/L-aspartate => pantothenate (module M00119, complete in this genome)
1. L-Valine <=> 3-Methyl-2-oxobutanoic acid. L-Valine + 2-Oxoglutarate <=> 3-Methyl-2-oxobutanoic acid + L-Glutamate (R01214, EC 2.6.1.42). Catalysed by branched-chain amino acid aminotransferase: ET464_15800.
2. 3-Methyl-2-oxobutanoic acid => 2-Dehydropantoate. 5,10-Methylenetetrahydrofolate + 3-Methyl-2-oxobutanoic acid + H2O <=> Tetrahydrofolate + 2-Dehydropantoate (R01226, EC 2.1.2.11). Catalysed by 3-methyl-2-oxobutanoate hydroxymethyltransferase: panB (ET464_06715).
3. 2-Dehydropantoate => (R)-Pantoate. (R)-Pantoate + NADP+ <=> 2-Dehydropantoate + NADPH + H+ (R02472, EC 1.1.1.169). Catalysed by 2-dehydropantoate 2-reductase: ET464_02445.
4. New starting compound: L-Aspartate => beta-Alanine. L-Aspartate <=> beta-Alanine + CO2 (R00489, EC 4.1.1.11). Catalysed by aspartate 1-decarboxylase: panD (ET464_06705).
5. (R)-Pantoate + beta-Alanine => Pantothenate. ATP + (R)-Pantoate + beta-Alanine <=> AMP + Diphosphate + Pantothenate (R02473, EC 6.3.2.1). Catalysed by pantoate--beta-alanine ligase: ET464_06710.

## Adenine ribonucleotide biosynthesis, IMP => ADP,ATP (module M00049, complete in this genome)
1. IMP => N6-(1,2-Dicarboxyethyl)-AMP. GTP + IMP + L-Aspartate <=> GDP + Orthophosphate + N6-(1,2-Dicarboxyethyl)-AMP (R01135, EC 6.3.4.4). Catalysed by adenylosuccinate synthase: ET464_15105.
2. N6-(1,2-Dicarboxyethyl)-AMP => AMP. N6-(1,2-Dicarboxyethyl)-AMP <=> Fumarate + AMP (R01083, EC 4.3.2.2). Catalysed by adenylosuccinate lyase: purB (ET464_12215).
3. AMP => ADP. ATP + AMP <=> 2 ADP (R00127, EC 2.7.4.3). Catalysed by adenylate kinase: ET464_17230.
4. ADP => ATP. ATP + NDP <=> ADP + Nucleoside triphosphate (R00331, EC 2.7.4.6). Catalysed by nucleoside-diphosphate kinase: ET464_06875, ET464_10510.

## Lipoic acid biosynthesis, plants and bacteria, octanoyl-ACP => dihydrolipoyl-E2/H (module M00881, complete in this genome)
1. Octanoyl-[acp] => [Lipoyl-carrier protein E2]-N6-octanoyl-L-lysine. Octanoyl-[acp] + Lipoyl-carrier protein E2 <=> [Lipoyl-carrier protein E2]-N6-octanoyl-L-lysine + Acyl-carrier protein (R12427, EC 2.3.1.181). Catalysed by lipoyl(octanoyl) transferase: lipB (ET464_07260).
2. [Lipoyl-carrier protein E2]-N6-octanoyl-L-lysine => Enzyme N6-(dihydrolipoyl)lysine. [Lipoyl-carrier protein E2]-N6-octanoyl-L-lysine + [Fe-S] cluster scaffold protein carrying a [4Fe-4S]2+ cluster + 2 S-Adenosyl-L-methionine + 2 Reduced [2Fe-2S] ferredoxin + 8 H+ <=> Enzyme N6-(dihydrolipoyl)lysine + [Fe-S] cluster scaffold protein + 2 Hydrogen sulfide + 4 Fe2+ + 2 L-Methionine + 2 5'-Deoxyadenosine + 2 Oxidized [2Fe-2S] ferredoxin (R12423, EC 2.8.1.8). Catalysed by lipoyl synthase: lipA (ET464_10600).
3. From the substrate of step 1: Octanoyl-[acp] => [Glycine cleavage system H]-N6-octanoyl-L-lysine. Octanoyl-[acp] + Glycine cleavage system H <=> [Glycine cleavage system H]-N6-octanoyl-L-lysine + Acyl-carrier protein (R12428, EC 2.3.1.181). Catalysed by lipoyl(octanoyl) transferase: lipB.
4. [Glycine cleavage system H]-N6-octanoyl-L-lysine => Dihydrolipoylprotein. [Glycine cleavage system H]-N6-octanoyl-L-lysine + [Fe-S] cluster scaffold protein carrying a [4Fe-4S]2+ cluster + 2 S-Adenosyl-L-methionine + 2 Reduced [2Fe-2S] ferredoxin + 8 H+ <=> Dihydrolipoylprotein + [Fe-S] cluster scaffold protein + 2 Hydrogen sulfide + 4 Fe2+ + 2 L-Methionine + 2 5'-Deoxyadenosine + 2 Oxidized [2Fe-2S] ferredoxin (R12424, EC 2.8.1.8). Catalysed by lipoyl synthase: lipA.

## Heme biosynthesis, plants and bacteria, glutamate => heme (module M00121, partly present)
1. L-Glutamate => L-Glutamyl-tRNA(Glu). tRNA(Glu) + L-Glutamate + ATP <=> L-Glutamyl-tRNA(Glu) + Diphosphate + AMP (R05578, EC 6.1.1.24). Catalysed by nondiscriminating glutamyl-tRNA synthetase: ET464_17005.
2. L-Glutamyl-tRNA(Glu) => (S)-4-Amino-5-oxopentanoate. Reaction R04109 (ET464_00845), as in step 1 of module M00926.
3. (S)-4-Amino-5-oxopentanoate => 5-Aminolevulinate. Reaction R02272 (hemL, ET464_12380), as in step 2 of module M00926.
4. 5-Aminolevulinate => Porphobilinogen. Reaction R00036 (hemB), as in step 3 of module M00926.
5. Porphobilinogen => Hydroxymethylbilane. Reaction R00084 (ET464_00860), as in step 4 of module M00926.
6. Hydroxymethylbilane => Uroporphyrinogen III. Reaction R03165 (cobA), as in step 5 of module M00926.
7. Uroporphyrinogen III => Coproporphyrinogen III. Reaction R03197 (hemE), as in step 6 of module M00926.
8. Coproporphyrinogen III => Protoporphyrinogen IX. Reaction R03220 or R06895. No gene is listed for this step.
9. Protoporphyrinogen IX => Protoporphyrin. Protoporphyrinogen IX + 3 Oxygen <=> Protoporphyrin + 3 Hydrogen peroxide (R03222, EC 1.3.3.4). Catalysed by protoporphyrinogen/coproporphyrinogen III oxidase: ET464_05225. Alternatively: Protoporphyrinogen IX + 3 Quinone <=> Protoporphyrin + 3 Hydroquinone (R09489, EC 1.3.5.3). Catalysed by menaquinone-dependent protoporphyrinogen oxidase: ET464_05840.
10. Protoporphyrin => Heme. Protoporphyrin + Fe2+ <=> Heme + 2 H+ (R00310, EC 4.98.1.1). Catalysed by protoporphyrin/coproporphyrin ferrochelatase: ET464_08375.

## Cobalamin biosynthesis, cobyrinate a,c-diamide => cobalamin (module M00122, partly present)
1. Cob(II)yrinate a,c diamide => Adenosyl cobyrinate a,c diamide. 2 ATP + 2 Cob(II)yrinate a,c diamide + [Reduced NADPH---hemoprotein reductase] <=> 2 Triphosphate + 2 Adenosyl cobyrinate a,c diamide + [Oxidized NADPH---hemoprotein reductase] (R12184, EC 2.5.1.17). Catalysed by cob(I)alamin adenosyltransferase: ET464_09620.
2. Adenosyl cobyrinate a,c diamide => Adenosyl cobyrinate hexaamide. Reaction R05225. No gene is listed for this step.
3. Adenosyl cobyrinate hexaamide => Adenosyl cobinamide. ATP + Adenosyl cobyrinate hexaamide + (R)-1-Aminopropan-2-ol <=> ADP + Orthophosphate + Adenosyl cobinamide (R07302, EC 6.3.1.10). Catalysed by adenosylcobinamide-phosphate synthase: cobD (ET464_04110).
4. Adenosyl cobinamide => Adenosyl cobinamide phosphate. Adenosyl cobinamide + ATP <=> Adenosyl cobinamide phosphate + ADP (R05221, EC 2.7.1.156). Catalysed by adenosylcobinamide kinase / adenosylcobinamide-phosphate guanylyltransferase: ET464_04105. Alternatively: Adenosyl cobinamide + GTP <=> Adenosyl cobinamide phosphate + GDP (R06558, EC 2.7.1.156). Catalysed by adenosylcobinamide kinase / adenosylcobinamide-phosphate guanylyltransferase: ET464_04105.
  Alternative to steps 3-4: Adenosyl cobyrinate hexaamide => Adenosyl cobinamide phosphate. Adenosyl cobyrinate hexaamide + D-1-Aminopropan-2-ol O-phosphate + ATP <=> Adenosyl cobinamide phosphate + ADP + Orthophosphate (R06529, EC 6.3.1.10). Catalysed by adenosylcobinamide-phosphate synthase: cobD.
5. Adenosyl cobinamide phosphate => Adenosine-GDP-cobinamide. Adenosyl cobinamide phosphate + GTP <=> Adenosine-GDP-cobinamide + Diphosphate (R05222, EC 2.7.7.62). Catalysed by adenosylcobinamide kinase / adenosylcobinamide-phosphate guanylyltransferase: ET464_04105.
6. New starting compound: Dimethylbenzimidazole => N1-(5-Phospho-alpha-D-ribosyl)-5,6-dimethylbenzimidazole. Nicotinate D-ribonucleotide + Dimethylbenzimidazole <=> Nicotinate + N1-(5-Phospho-alpha-D-ribosyl)-5,6-dimethylbenzimidazole + H+ (R04148, EC 2.4.2.21). Catalysed by nicotinate-nucleotide--dimethylbenzimidazole phosphoribosyltransferase: cobT (ET464_04100).
7. N1-(5-Phospho-alpha-D-ribosyl)-5,6-dimethylbenzimidazole => alpha-Ribazole. Reaction R04594. No gene is listed for this step.
8. Adenosine-GDP-cobinamide + alpha-Ribazole => Cobamide coenzyme. Cobamide coenzyme + GMP <=> Adenosine-GDP-cobinamide + alpha-Ribazole (R05223, EC 2.7.8.26). Catalysed by adenosylcobinamide-GDP ribazoletransferase: cobS (ET464_04115).

## Pimeloyl-ACP biosynthesis, BioC-BioH pathway, malonyl-ACP => pimeloyl-ACP (module M00572, partly present)
1. Malonyl-[acyl-carrier protein] => Malonyl-[acp] methyl ester. Reaction R09543. No gene is listed for this step.
2. Malonyl-[acp] methyl ester => 3-Ketoglutaryl-[acp] methyl ester. Malonyl-[acp] methyl ester + Malonyl-[acyl-carrier protein] <=> 3-Ketoglutaryl-[acp] methyl ester + CO2 + Acyl-carrier protein (R10115, EC 2.3.1.179). Catalysed by 3-oxoacyl-[acyl-carrier-protein] synthase II: fabF (ET464_03420), fabF (ET464_05775), ET464_06385, ET464_15635.
3. 3-Ketoglutaryl-[acp] methyl ester => 3-Hydroxyglutaryl-[acp] methyl ester. 3-Ketoglutaryl-[acp] methyl ester + NADPH + H+ <=> 3-Hydroxyglutaryl-[acp] methyl ester + NADP+ (R10116, EC 1.1.1.100). Catalysed by 3-oxoacyl-[acyl-carrier protein] reductase: fabG (ET464_03410), ET464_03910, ET464_04945, ET464_12620, ET464_15485.
4. 3-Hydroxyglutaryl-[acp] methyl ester => Enoylglutaryl-[acp] methyl ester. 3-Hydroxyglutaryl-[acp] methyl ester <=> Enoylglutaryl-[acp] methyl ester + H2O (R10117, EC 4.2.1.59). Catalysed by 3-hydroxyacyl-[acyl-carrier-protein] dehydratase: fabZ (ET464_16415).
5. Enoylglutaryl-[acp] methyl ester => Glutaryl-[acp] methyl ester. Enoylglutaryl-[acp] methyl ester + NADPH + H+ <=> Glutaryl-[acp] methyl ester + NADP+ (R10118, EC 1.3.1.10). Catalysed by enoyl-[acyl-carrier protein] reductase I: fabI (ET464_05750).
6. Glutaryl-[acp] methyl ester => 3-Ketopimeloyl-[acp] methyl ester. Glutaryl-[acp] methyl ester + Malonyl-[acyl-carrier protein] <=> 3-Ketopimeloyl-[acp] methyl ester + CO2 + Acyl-carrier protein (R10119, EC 2.3.1.179). Catalysed by 3-oxoacyl-[acyl-carrier-protein] synthase II: fabF, ET464_06385, ET464_15635.
7. 3-Ketopimeloyl-[acp] methyl ester => 3-Hydroxypimeloyl-[acp] methyl ester. 3-Ketopimeloyl-[acp] methyl ester + NADPH + H+ <=> 3-Hydroxypimeloyl-[acp] methyl ester + NADP+ (R10120, EC 1.1.1.100). Catalysed by 3-oxoacyl-[acyl-carrier protein] reductase: fabG, ET464_03910, ET464_04945, ET464_12620, ET464_15485.
8. 3-Hydroxypimeloyl-[acp] methyl ester => Enoylpimeloyl-[acp] methyl ester. 3-Hydroxypimeloyl-[acp] methyl ester <=> Enoylpimeloyl-[acp] methyl ester + H2O (R10121, EC 4.2.1.59). Catalysed by 3-hydroxyacyl-[acyl-carrier-protein] dehydratase: fabZ.
